One subsystem of 1496.17322.PATRIC.KEGGprot.bhi (csbl/cdifficile_diet_interactions), a genome-scale metabolic model of an organism or community that the file does not name: 4 reactions and 4 genes.
The model file names no subsystems; reactions are grouped by the subsystem or pathway that their identifiers have in BiGG, VMH, KEGG or MetaCyc, so a group may be only a fragment of its pathway.
Identifiers like era:ERE_05920 are KEGG genes, often of other species, which seem to stand in for this genome's matching genes.

1. 3-Deoxy-Manno-Octulosonate-8-Phosphatase, EC 3.1.3.45
   3-Deoxy-D-manno-octulosonate8-phosphate + H2O => Phosphate + KDO  (cytosol)
   Genes: era:ERE_05920

2. CTP:3-deoxy-D-manno-octulosonate cytidylyltransferase, EC 2.7.7.38
   CTP + KDO => CMP-KDO + PPi + H+  (cytosol)
   Genes: cmed:FE773_05215

3. Endotoxin Synthesis (myristoyl transferase), EC 2.3.1.-
   kdo2-lipid a + ACP <=> Lauroyl-KDO2-lipid IV(A) + Myristoyl-ACP  (cytosol)
   Genes: btrh:F543_17070

4. Udp-2,3-Bis(3-Hydroxytetradecanoyl)Glucosamine:2,3-Bis-(3-Hydroxytetradecanoyl)-Alpha-D-Glucosaminyl-1-Phosphate 2,3-Bis(3-Hydroxytetradecanoyl)-Glucosaminyltransferase, EC 2.4.1.182
   UDP-2,3-bis(3-hydroxytetradecanoyl)glucosamine + Lipid X <=> Lipid A disaccharide + UDP  (cytosol)
   Genes: bacc:BRDCF_p905

Subsystem: Lipopolysaccharide biosynthesis